AGORA2 Bacillus cereus BAG2X1 1: Folate metabolism
Organism: Bacillus cereus BAG2X1 1
29 reactions and 39 genes.

- chorismate + L-glutamine → 4-amino-4-deoxychorismate + L-glutamate in the cytosol. 4-amino-4-deoxychorismate synthase (EC 2.6.1.85), encoded by 1053179.3.5241_21.peg or 1053179.3.5242_22.peg.
- 4-amino-4-deoxychorismate → 4-Aminobenzoate + H+ + Pyruvate in the cytosol. 4-aminobenzoate synthase (EC 4.1.3.38), encoded by 1053179.3.5240.peg.
- 2-Amino-4-hydroxy-6-hydroxymethyl-7,8-dihydropteridine + 4-Aminobenzoate → Dihydropteroate + H2O in the cytosol. dihydropteroate synthase (EC 2.5.1.15), encoded by (ICU_RS25875 or WP_002096146.1) or WP_000664640.1.
- ATP + Dihydropteroate + L-glutamate → ADP + 7,8-Dihydrofolate + H+ + phosphate in the cytosol. dihydrofolate synthase (EC 6.3.2.12), encoded by 1053179.3.945_11_19.peg.
- 7,8-Dihydrofolate + NADP+ ⇌ Folate + NADPH in the cytosol. dihydrofolate reductase (EC 1.5.1.3), encoded by WP_000637209.1 or ICU_RS20715 or ICU_RS13970.
- 7,8-Dihydrofolate + H+ + NADPH ⇌ NADP+ + 5,6,7,8-Tetrahydrofolate in the cytosol. Dihydrofolate Reductase (EC 1.5.1.3), encoded by 1053179.3.2816_12.peg or 1053179.3.4183_12.peg or 1053179.3.5239_16.peg.
- 5-formyltetrahydrofolate(2-) + L-glutamate ⇌ H+ + N-Formyl-L-glutamate + 5,6,7,8-Tetrahydrofolate in the cytosol. 5-Formyltetrahydrofolate:L-glutamate N-formiminotransferase, encoded by WP_000978790.1 or ICU_RS07695.
- ATP + L-glutamate + 5,6,7,8-Tetrahydrofolate → ADP + H+ + phosphate + Tetrahydrofolyl-[Glu](2) in the cytosol. TetrahydrofolateL-glutamate gamma-ligase (ADP-forming) (EC 6.3.2.17), encoded by 1053179.3.945_11_19.peg.
- ATP + Formate + 5,6,7,8-Tetrahydrofolate → 10-Formyltetrahydrofolate + ADP + phosphate in the cytosol. Formate-Tetrahydrofolate Ligase (EC 6.3.2.17), encoded by WP_033657169.1 or ICU_RS14295.
- 10-Formyltetrahydrofolate + ATP + 4 L-glutamate → 10-formyltetrahydrofolate-[Glu](5) + ADP + 3 H2O + H+ + phosphate in the cytosol. Folylpolyglutamate Synthetase (10Fthf) (EC 6.3.2.17), encoded by ICU_RS04785 and ICU_RS04785.
- H2O + 5,10-Methenyltetrahydrofolate ⇌ 10-Formyltetrahydrofolate + H+ in the cytosol. Methenyltetrahydrofolate Cyclohydrolase (EC 3.5.4.9), encoded by (ICU_RS14295 or WP_033657169.1) or (ICU_RS06125 and ICU_RS06125).
- 5-Formiminotetrahydrofolate + L-glutamate ⇌ N-Formimidoyl-L-glutamate + H+ + 5,6,7,8-Tetrahydrofolate in the cytosol. Glutamate formiminotransferase (EC 2.1.2.5) @ Glutamate formyltransferase, encoded by WP_000978790.1 or ICU_RS07695.
- Glycine + NAD+ + 5,6,7,8-Tetrahydrofolate → CO2 + 5,10-Methylenetetrahydrofolate + NADH + Ammonium in the cytosol. Glycine Cleavage System (EC 2.1.2.10), encoded by ICU_RS22240 or WP_000088575.1.
- 5-Methyltetrahydrofolate + NADP+ ⇌ 2 H+ + 5,10-Methylenetetrahydrofolate + NADPH in the cytosol. methylenetetrahydrofolate reductase NADPH2 (EC 1.5.1.20), encoded by ICU_RS05765.
- 5,10-Methylenetetrahydrofolate + NADP+ ⇌ 5,10-Methenyltetrahydrofolate + NADPH in the cytosol. Methylenetetrahydrofolate Dehydrogenase (NADP) (EC 1.5.1.5), encoded by ICU_RS06125 and ICU_RS06125.
- 5-formyltetrahydrofolate(2-) + H+ ⇌ H2O + 5,10-Methenyltetrahydrofolate in the cytosol. aminomethyltransferase, encoded by WP_000088575.1 or ICU_RS22240.
- N2-Formyl-N1-(5-phospho-D-ribosyl)glycinamide + 2 H+ + 5,6,7,8-Tetrahydrofolate ⇌ N1-(5-Phospho-D-ribosyl)glycinamide + H2O + 5,10-Methenyltetrahydrofolate in the cytosol. rxn03005, encoded by WP_000088575.1 or ICU_RS22240.
- 2-Amino-4-hydroxy-6-hydroxymethyl-7,8-dihydropteridine diphosphate + 4-Aminobenzoate → Dihydropteroate + Diphosphate in the cytosol. dihydropteroate synthase (EC 2.5.1.15), encoded by 1053179.3.5239_16.peg.
- 7,8-dihydroneopterin 3-triphosphate(4-) + 3 H2O → Dihydroneopterin + 2 H+ + 3 phosphate in the cytosol. alkaline phosphatase (Dihydroneopterin) (EC 3.1.3.1), encoded by ICU_RS11085 or WP_000434880.1 or WP_000183420.1 or WP_000455367.1 or WP_000435011.1 or WP_000454872.1 or WP_000714903.1 or ICU_RS05325.
- Dihydroneopterin → 2-Amino-4-hydroxy-6-hydroxymethyl-7,8-dihydropteridine + glycolaldehyde in the cytosol. dihydroneopterin aldolase (EC 4.1.2.25), encoded by 1053179.3.5238_7.peg.
- 2-Amino-4-hydroxy-6-hydroxymethyl-7,8-dihydropteridine + ATP → 2-Amino-4-hydroxy-6-hydroxymethyl-7,8-dihydropteridine diphosphate + AMP + H+ in the cytosol. 2-amino-4-hydroxy-6-hydroxymethyldihydropteridine diphosphokinase (EC 2.7.6.3), encoded by 1053179.3.5237.peg.
- meso-2,6-Diaminoheptanedioate + H2O + NADP+ ⇌ H+ + L-2-Amino-6-oxopimelate + NADPH + Ammonium in the cytosol. Meso-diaminopimelate D-dehydrogenase (EC 1.4.1.16), encoded by 1053179.3.3475.peg.
- 7,8-dihydroneopterin 3-triphosphate(4-) + H2O → Dihydroneopterin monophosphate + H+ + Diphosphate in the cytosol. Dihydroneopterin triphosphate pyrophosphatase (EC 3.6.1.-), no gene assigned.
- Dihydroneopterin monophosphate + H2O → Dihydroneopterin + phosphate in the cytosol. Dihydroneopterin monophosphate dephosphorylase (EC 3.6.1.-), no gene assigned.
- 5-formyltetrahydrofolate(2-) + ATP → ADP + 5,10-Methenyltetrahydrofolate + phosphate in the cytosol. 5-Formethyltetrahydrofolate Cyclo-Ligase (EC 6.3.3.2), encoded by ICU_RS05715 or WP_000424199.1 or WP_000656857.1.
- GTP + H2O → Formamidopyrimidine nucleoside triphosphate in the cytosol. GTP 7, 8-8, 9-Dihydrolase (EC 3.5.4.16), encoded by ICU_RS16690 or (WP_001249607.1 or ICU_RS10940).
- Formamidopyrimidine nucleoside triphosphate + H2O → 2,5-Diaminopyrimidine nucleoside triphosphate + Formate + H+ in the cytosol. Formamidopyrimidine Nucleoside Triphosphate 7, 8-8, 9-Dihydrolase (EC 3.5.4.16), encoded by ICU_RS16690 or (ICU_RS10940 or WP_001249607.1).
- 2,5-Diaminopyrimidine nucleoside triphosphate → 2,5-Diamino-6-(5-triphosphoryl-3,4-trihydroxy-2-oxopentyl)- amino-4-oxopyrimidine in the cytosol. GTP 7, 8-8, 9-Dihydrolase (EC 3.5.4.16), encoded by ICU_RS16690 or (ICU_RS10940 or WP_001249607.1).
- 7,8-dihydroneopterin 3-triphosphate(4-) + H2O → 2,5-Diamino-6-(5-triphosphoryl-3,4-trihydroxy-2-oxopentyl)- amino-4-oxopyrimidine in the cytosol. 2-Amino-4-Hydroxy-6- (Erythro-1, 2, 3-Trihydroxypropyl) Dihydropteridine Triphosphate 7, 8-8, 9-Dihydrolase (EC 3.5.4.16), encoded by ICU_RS16690 or (ICU_RS10940 or WP_001249607.1).

Genes: WP_000978790.1, ICU_RS07695, 1053179.3.5240.peg, 1053179.3.5241_21.peg, 1053179.3.5242_22.peg, ICU_RS11085, WP_000434880.1, WP_000183420.1, WP_000455367.1, WP_000435011.1, WP_000454872.1, WP_000714903.1, ICU_RS05325, 1053179.3.3475.peg, WP_000637209.1, ICU_RS20715, ICU_RS13970, 1053179.3.2816_12.peg, 1053179.3.4183_12.peg, 1053179.3.5239_16.peg, 1053179.3.945_11_19.peg, 1053179.3.5238_7.peg, ICU_RS25875, WP_002096146.1, WP_000664640.1, WP_000088575.1, ICU_RS22240, ICU_RS04785, ICU_RS05715, WP_000424199.1, WP_000656857.1, WP_033657169.1, ICU_RS14295, 1053179.3.5237.peg, ICU_RS05765, ICU_RS06125, ICU_RS16690, WP_001249607.1, ICU_RS10940